Path2Models BMID000000141363: genome-scale metabolic model of Rubrivivax gelatinosus (strain NBRC 100245 / IL144)
Generated automatically from KEGG and MetaCyc with the SuBliMinaL Toolbox for the Path2Models project (PMID 24180668). The file also holds 1150 placeholder transport steps without genes, one for each metabolite, which are not listed.

The model has 1160 reactions, 2242 metabolites and 802 genes. Metabolites by compartment: intracellular 1105, extracellular 1104, biomass 33.
The model assigns no subsystems; reactions are grouped by the KEGG pathway of their KEGG reaction, so a group may be only a fragment of its pathway. Arrows are two-way because the pipeline did not curate directions.

Subsystems (reactions, genes):
- Purine metabolism: 89, 72
- Porphyrin and chlorophyll metabolism: 67, 61
- Pyrimidine metabolism: 66, 53
- Arginine and proline metabolism: 47, 38
- Fatty acid biosynthesis: 44, 21
- Pyruvate metabolism: 43, 74
- Glycolysis / Gluconeogenesis: 39, 49
- Cysteine and methionine metabolism: 39, 35
- Methane metabolism: 36, 69
- Carbon fixation pathways in prokaryotes: 33, 89
- Phenylalanine, tyrosine and tryptophan biosynthesis: 32, 26
- Alanine, aspartate and glutamate metabolism: 31, 27
- Glycine, serine and threonine metabolism: 30, 38
- Glyoxylate and dicarboxylate metabolism: 30, 55
- Ubiquinone and other terpenoid-quinone biosynthesis: 29, 23
- Amino sugar and nucleotide sugar metabolism: 28, 26
- Glycerophospholipid metabolism: 27, 24
- Citrate cycle (TCA cycle): 26, 44
- Pentose phosphate pathway: 25, 24
- Valine, leucine and isoleucine degradation: 24, 37
- One carbon pool by folate: 24, 17
- Valine, leucine and isoleucine biosynthesis: 24, 17
- Aminoacyl-tRNA biosynthesis: 24, 28
- Folate biosynthesis: 24, 16
- Carotenoid biosynthesis: 24, 6
- Propanoate metabolism: 23, 45
- Carbon fixation in photosynthetic organisms: 22, 24
- Butanoate metabolism: 21, 50
- Nitrogen metabolism: 21, 26
- Fatty acid degradation: 20, 21
- Starch and sucrose metabolism: 19, 21
- Reactions with no subsystem: 19, 61
- Terpenoid backbone biosynthesis: 18, 20
- Pantothenate and CoA biosynthesis: 18, 19
- Tryptophan metabolism: 17, 21
- Lysine biosynthesis: 17, 17
- Lipopolysaccharide biosynthesis: 16, 16
- Nicotinate and nicotinamide metabolism: 16, 15
- Fructose and mannose metabolism: 14, 16
- Fatty acid elongation: 14, 18
- Peptidoglycan biosynthesis: 14, 11
- Phenylalanine metabolism: 14, 22
- Histidine metabolism: 13, 17
- Glutathione metabolism: 12, 19
- Sulfur metabolism: 12, 11
- Selenocompound metabolism: 12, 13
- Biotin metabolism: 12, 12
- Biosynthesis of unsaturated fatty acids: 10, 17
- Tyrosine metabolism: 10, 14
- Geraniol degradation: 10, 9
- Riboflavin metabolism: 10, 7
- Galactose metabolism: 9, 7
- Lysine degradation: 9, 18
- beta-Alanine metabolism: 9, 9
- Thiamine metabolism: 9, 11
- Vitamin B6 metabolism: 9, 5
- Inositol phosphate metabolism: 8, 5
- Aminobenzoate degradation: 8, 12
- Chlorocyclohexane and chlorobenzene degradation: 7, 3
- Chloroalkane and chloroalkene degradation: 7, 10
- Streptomycin biosynthesis: 7, 9
- Glycerolipid metabolism: 7, 7
- Pentose and glucuronate interconversions: 6, 6
- Cyanoamino acid metabolism: 6, 10
- Taurine and hypotaurine metabolism: 6, 13
- D-Glutamine and D-glutamate metabolism: 6, 9
- Ether lipid metabolism: 6, 2
- Benzoate degradation: 5, 15
- C5-Branched dibasic acid metabolism: 5, 10
- Ascorbate and aldarate metabolism: 4, 3
- Synthesis and degradation of ketone bodies: 4, 11
- Polyketide sugar unit biosynthesis: 4, 5
- Arachidonic acid metabolism: 4, 4
- Nitrotoluene degradation: 4, 8
- Lipoic acid metabolism: 4, 2
- Atrazine degradation: 3, 4
- Glucosinolate biosynthesis: 3, 3
- Styrene degradation: 3, 4
- Phosphonate and phosphinate metabolism: 3, 3
- D-Arginine and D-ornithine metabolism: 3, 1
- D-Alanine metabolism: 3, 3
- Toluene degradation: 3, 3
- Limonene and pinene degradation: 3, 3
- Phenylpropanoid biosynthesis: 3, 1
- Penicillin and cephalosporin biosynthesis: 2, 2
- Novobiocin biosynthesis: 2, 7
- Isoquinoline alkaloid biosynthesis: 2, 6
- Tropane, piperidine and pyridine alkaloid biosynthesis: 2, 6
- Caprolactam degradation: 2, 3
- Fluorobenzoate degradation: 2, 2
- alpha-Linolenic acid metabolism: 2, 1
- Naphthalene degradation: 2, 2
- Primary bile acid biosynthesis: 2, 1
- Retinol metabolism: 2, 1
- Biosynthesis of siderophore group nonribosomal peptides: 1, 1
- Benzoxazinoid biosynthesis: 1, 1
- Butirosin and neomycin biosynthesis: 1, 2
- Biosynthesis of vancomycin group antibiotics: 1, 2
- Tetracycline biosynthesis: 1, 4
- Aflatoxin biosynthesis: 1, 4
- Linoleic acid metabolism: 1, 1
- Zeatin biosynthesis: 1, 1
- Biosynthesis of ansamycins: 1, 2

Biomass reaction BIOMASS_REACTION: glycine + L-tyrosine zwitterion + L-aspartate(1-) + L-lysinium(1+) + L-threonine zwitterion + L-isoleucine zwitterion + L-leucine zwitterion + L-valine zwitterion + L-argininium(1+) + L-asparagine zwitterion + glutamate(1-) + L-glutamine zwitterion + L-proline + L-histidine zwitterion + L-alanine zwitterion + L-serine + L-cysteine zwitterion + L-methionine zwitterion + L-phenylalanine + L-tryptophan zwitterion + AMP + GMP(3-) + CMP + UMP(2-) + dAMP + dGMP(2-) + dCMP(2-) + dTMP + glycogen + ATP => ADP + phosphate + biomass